A KEGG organism pathway
Organism: Dysgonomonas sp. HDW5A (Prokaryotes > Bacteria > Bacteroidota > Dysgonomonas) (part 1 of 2)
Projected from a reference pathway through KEGG orthologs, so not all of it need apply to this organism.

[Reaction sequence 1]
(1) Pyruvate <=> (S)-2-Acetolactate. (S)-2-Acetolactate + CO2 <=> 2 Pyruvate (R00226, EC 2.2.1.6). Catalysed by acetolactate synthase I/II/III large subunit: ilvB (G7050_07870), G7050_14335; acetolactate synthase I/III small subunit: ilvN (G7050_07855).
(2) (S)-2-Acetolactate <=> 3-Hydroxy-3-methyl-2-oxobutanoic acid (R05071, EC 1.1.1.86). Catalysed by ketol-acid reductoisomerase: ilvC (G7050_07845).
(3) 3-Hydroxy-3-methyl-2-oxobutanoic acid <=> (R)-2,3-Dihydroxy-3-methylbutanoate. (R)-2,3-Dihydroxy-3-methylbutanoate + NADP+ <=> 3-Hydroxy-3-methyl-2-oxobutanoic acid + NADPH + H+ (R04440, EC 1.1.1.86). Catalysed by ketol-acid reductoisomerase: ilvC.
  Alternative to steps 2-3: (S)-2-Acetolactate => (R)-2,3-Dihydroxy-3-methylbutanoate. (R)-2,3-Dihydroxy-3-methylbutanoate + NADP+ <=> (S)-2-Acetolactate + NADPH + H+ (R04439, EC 1.1.1.86). Catalysed by ketol-acid reductoisomerase: ilvC.
(4) (R)-2,3-Dihydroxy-3-methylbutanoate <=> 3-Methyl-2-oxobutanoic acid. (R)-2,3-Dihydroxy-3-methylbutanoate <=> 3-Methyl-2-oxobutanoic acid + H2O (R04441, EC 4.2.1.9). Catalysed by dihydroxy-acid dehydratase: ilvD (G7050_07880).
(5) 3-Methyl-2-oxobutanoic acid <=> L-Valine. L-Valine + 2-Oxoglutarate <=> 3-Methyl-2-oxobutanoic acid + L-Glutamate (R01214, EC 2.6.1.42). Catalysed by branched-chain amino acid aminotransferase: G7050_07980.
(6) New starting compound: 2-Oxobutanoate <=> (S)-2-Aceto-2-hydroxybutanoate. Pyruvate + 2-Oxobutanoate <=> (S)-2-Aceto-2-hydroxybutanoate + CO2 (R08648, EC 2.2.1.6). Catalysed by acetolactate synthase I/II/III large subunit: ilvB, G7050_14335; acetolactate synthase I/III small subunit: ilvN.
(7) (S)-2-Aceto-2-hydroxybutanoate <=> (R)-3-Hydroxy-3-methyl-2-oxopentanoate (R05069, EC 1.1.1.86). Catalysed by ketol-acid reductoisomerase: ilvC.
(8) (R)-3-Hydroxy-3-methyl-2-oxopentanoate <=> (R)-2,3-Dihydroxy-3-methylpentanoate. (R)-2,3-Dihydroxy-3-methylpentanoate + NADP+ <=> (R)-3-Hydroxy-3-methyl-2-oxopentanoate + NADPH + H+ (R05068, EC 1.1.1.86). Catalysed by ketol-acid reductoisomerase: ilvC.
(9) (R)-2,3-Dihydroxy-3-methylpentanoate <=> (S)-3-Methyl-2-oxopentanoic acid. (R)-2,3-Dihydroxy-3-methylpentanoate <=> (S)-3-Methyl-2-oxopentanoic acid + H2O (R05070, EC 4.2.1.9). Catalysed by dihydroxy-acid dehydratase: ilvD.
(10) (S)-3-Methyl-2-oxopentanoic acid <=> L-Isoleucine. L-Isoleucine + 2-Oxoglutarate <=> (S)-3-Methyl-2-oxopentanoic acid + L-Glutamate (R02199, EC 2.6.1.42). Catalysed by branched-chain amino acid aminotransferase: G7050_07980.

[Reaction sequence 2]
(1) 5-Phospho-alpha-D-ribose 1-diphosphate <=> 1-(5-Phospho-D-ribosyl)-ATP. 1-(5-Phospho-D-ribosyl)-ATP + Diphosphate <=> ATP + 5-Phospho-alpha-D-ribose 1-diphosphate (R01071, EC 2.4.2.17). Catalysed by ATP phosphoribosyltransferase: G7050_01160.
(2) 1-(5-Phospho-D-ribosyl)-ATP <=> Phosphoribosyl-AMP. 1-(5-Phospho-D-ribosyl)-ATP + H2O <=> Phosphoribosyl-AMP + Diphosphate (R04035, EC 3.6.1.31). Catalysed by phosphoribosyl-AMP cyclohydrolase / phosphoribosyl-ATP pyrophosphohydrolase: G7050_15530.
(3) Phosphoribosyl-AMP <=> 5-(5-Phospho-D-ribosylaminoformimino)-1-(5-phosphoribosyl)-imidazole-4-carboxamide. Phosphoribosyl-AMP + H2O <=> 5-(5-Phospho-D-ribosylaminoformimino)-1-(5-phosphoribosyl)-imidazole-4-carboxamide (R04037, EC 3.5.4.19). Catalysed by phosphoribosyl-AMP cyclohydrolase / phosphoribosyl-ATP pyrophosphohydrolase: G7050_15530.
(4) 5-(5-Phospho-D-ribosylaminoformimino)-1-(5-phosphoribosyl)-imidazole-4-carboxamide <=> N-(5'-Phospho-D-1'-ribulosylformimino)-5-amino-1-(5''-phospho-D-ribosyl)-4-imidazolecarboxamide (R04640, EC 5.3.1.16). Catalysed by phosphoribosylformimino-5-aminoimidazole carboxamide ribotide isomerase: hisA (G7050_15520).
(5) N-(5'-Phospho-D-1'-ribulosylformimino)-5-amino-1-(5''-phospho-D-ribosyl)-4-imidazolecarboxamide <=> D-erythro-1-(Imidazol-4-yl)glycerol 3-phosphate. N-(5'-Phospho-D-1'-ribulosylformimino)-5-amino-1-(5''-phospho-D-ribosyl)-4-imidazolecarboxamide + L-Glutamine <=> D-erythro-1-(Imidazol-4-yl)glycerol 3-phosphate + 1-(5'-Phosphoribosyl)-5-amino-4-imidazolecarboxamide + L-Glutamate (R04558, EC 4.3.2.10). Catalysed by imidazole glycerol-phosphate synthase subunit HisF: hisF (G7050_15525); imidazole glycerol-phosphate synthase subunit HisH: hisH (G7050_15515).
(6) D-erythro-1-(Imidazol-4-yl)glycerol 3-phosphate <=> 3-(Imidazol-4-yl)-2-oxopropyl phosphate. D-erythro-1-(Imidazol-4-yl)glycerol 3-phosphate <=> 3-(Imidazol-4-yl)-2-oxopropyl phosphate + H2O (R03457, EC 4.2.1.19). Catalysed by imidazoleglycerol-phosphate dehydratase / histidinol-phosphatase: hisB (G7050_01205).
(7) 3-(Imidazol-4-yl)-2-oxopropyl phosphate <=> L-Histidinol phosphate. L-Histidinol phosphate + 2-Oxoglutarate <=> 3-(Imidazol-4-yl)-2-oxopropyl phosphate + L-Glutamate (R03243, EC 2.6.1.9). Catalysed by histidinol-phosphate aminotransferase: hisC (G7050_01195).
(8) L-Histidinol phosphate <=> L-Histidinol. L-Histidinol phosphate + H2O <=> L-Histidinol + Orthophosphate (R03013, EC 3.1.3.15). Catalysed by imidazoleglycerol-phosphate dehydratase / histidinol-phosphatase: hisB.
(9) L-Histidinol <=> L-Histidinal. L-Histidinol + NAD+ <=> L-Histidinal + NADH + H+ (R03012, EC 1.1.1.23). Catalysed by histidinol dehydrogenase: hisD (G7050_01175).
(10) L-Histidinal <=> L-Histidine. L-Histidinal + H2O + NAD+ <=> L-Histidine + NADH + H+ (R01163, EC 1.1.1.23). Catalysed by histidinol dehydrogenase: hisD.

[Reaction sequence 3]
(1) GTP <=> 2,5-Diamino-6-(5-phospho-D-ribosylamino)pyrimidin-4(3H)-one. GTP + 4 H2O <=> Formate + 2,5-Diamino-6-(5-phospho-D-ribosylamino)pyrimidin-4(3H)-one + 2 Orthophosphate (R00425, EC 3.5.4.25). Catalysed by 3,4-dihydroxy 2-butanone 4-phosphate synthase / GTP cyclohydrolase II: G7050_16330.
(2) 2,5-Diamino-6-(5-phospho-D-ribosylamino)pyrimidin-4(3H)-one <=> 5-Amino-6-(5'-phosphoribosylamino)uracil. 2,5-Diamino-6-(5-phospho-D-ribosylamino)pyrimidin-4(3H)-one + H2O <=> 5-Amino-6-(5'-phosphoribosylamino)uracil + Ammonia (R03459, EC 3.5.4.26). Catalysed by diaminohydroxyphosphoribosylaminopyrimidine deaminase / 5-amino-6-(5-phosphoribosylamino)uracil reductase: ribD (G7050_06550).
(3) 5-Amino-6-(5'-phosphoribosylamino)uracil <=> 5-Amino-6-(5'-phospho-D-ribitylamino)uracil. 5-Amino-6-(5'-phospho-D-ribitylamino)uracil + NADP+ <=> 5-Amino-6-(5'-phosphoribosylamino)uracil + NADPH + H+ (R03458, EC 1.1.1.193). Catalysed by diaminohydroxyphosphoribosylaminopyrimidine deaminase / 5-amino-6-(5-phosphoribosylamino)uracil reductase: ribD.
(4) 5-Amino-6-(5'-phospho-D-ribitylamino)uracil <=> 5-Amino-6-(1-D-ribitylamino)uracil. 5-Amino-6-(5'-phospho-D-ribitylamino)uracil + H2O <=> 5-Amino-6-(1-D-ribitylamino)uracil + Orthophosphate (R07280, EC 3.1.3.104). Catalysed by FMN hydrolase / 5-amino-6-(5-phospho-D-ribitylamino)uracil phosphatase: G7050_02885.
(5) New starting compound: D-Ribulose 5-phosphate <=> L-3,4-Dihydroxybutan-2-one 4-phosphate. D-Ribulose 5-phosphate <=> L-3,4-Dihydroxybutan-2-one 4-phosphate + Formate (R07281, EC 4.1.99.12). Catalysed by 3,4-dihydroxy 2-butanone 4-phosphate synthase / GTP cyclohydrolase II: G7050_16330.
(6) 5-Amino-6-(1-D-ribitylamino)uracil + L-3,4-Dihydroxybutan-2-one 4-phosphate <=> 6,7-Dimethyl-8-(D-ribityl)lumazine. 5-Amino-6-(1-D-ribitylamino)uracil + L-3,4-Dihydroxybutan-2-one 4-phosphate <=> 6,7-Dimethyl-8-(D-ribityl)lumazine + 2 H2O + Orthophosphate (R04457, EC 2.5.1.78). Catalysed by 6,7-dimethyl-8-ribityllumazine synthase: G7050_12260.
(7) 6,7-Dimethyl-8-(D-ribityl)lumazine <=> Riboflavin. 2 6,7-Dimethyl-8-(D-ribityl)lumazine <=> Riboflavin + 5-Amino-6-(1-D-ribitylamino)uracil (R00066, EC 2.5.1.9). Catalysed by riboflavin synthase: G7050_09000.
(8) Riboflavin <=> FMN. ATP + Riboflavin <=> ADP + FMN (R00549, EC 2.7.1.26). Catalysed by riboflavin kinase / FMN adenylyltransferase: G7050_08825.
(9) FMN <=> FAD. ATP + FMN <=> Diphosphate + FAD (R00161, EC 2.7.7.2). Catalysed by riboflavin kinase / FMN adenylyltransferase: G7050_08825.

[Reaction sequence 4]
(1) L-Aspartate <=> 4-Phospho-L-aspartate. ATP + L-Aspartate <=> ADP + 4-Phospho-L-aspartate (R00480, EC 2.7.2.4). Catalysed by aspartate kinase: G7050_13345, G7050_14830; bifunctional aspartokinase / homoserine dehydrogenase 1: thrA (G7050_04950).
(2) 4-Phospho-L-aspartate <=> L-Aspartate 4-semialdehyde. L-Aspartate 4-semialdehyde + Orthophosphate + NADP+ <=> 4-Phospho-L-aspartate + NADPH + H+ (R02291, EC 1.2.1.11). Catalysed by aspartate-semialdehyde dehydrogenase: G7050_03350.
(3) L-Aspartate 4-semialdehyde <=> (2S,4S)-4-Hydroxy-2,3,4,5-tetrahydrodipicolinate. L-Aspartate 4-semialdehyde + Pyruvate <=> (2S,4S)-4-Hydroxy-2,3,4,5-tetrahydrodipicolinate + H2O (R10147, EC 4.3.3.7). Catalysed by 4-hydroxy-tetrahydrodipicolinate synthase: G7050_02135.
(4) (2S,4S)-4-Hydroxy-2,3,4,5-tetrahydrodipicolinate <=> 2,3,4,5-Tetrahydrodipicolinate. 2,3,4,5-Tetrahydrodipicolinate + NAD+ + H2O <=> (2S,4S)-4-Hydroxy-2,3,4,5-tetrahydrodipicolinate + NADH + H+ (R04198, EC 1.17.1.8). Catalysed by 4-hydroxy-tetrahydrodipicolinate reductase: dapB (G7050_06965). Alternatively: 2,3,4,5-Tetrahydrodipicolinate + NADP+ + H2O <=> (2S,4S)-4-Hydroxy-2,3,4,5-tetrahydrodipicolinate + NADPH + H+ (R04199, EC 1.17.1.8). Catalysed by 4-hydroxy-tetrahydrodipicolinate reductase: dapB.
(5) 2,3,4,5-Tetrahydrodipicolinate <=> LL-2,6-Diaminoheptanedioate. LL-2,6-Diaminoheptanedioate + 2-Oxoglutarate <=> 2,3,4,5-Tetrahydrodipicolinate + L-Glutamate + H2O (R07613, EC 2.6.1.83). Catalysed by LL-diaminopimelate aminotransferase: G7050_09140, G7050_15610.
(6) LL-2,6-Diaminoheptanedioate <=> meso-2,6-Diaminoheptanedioate (R02735, EC 5.1.1.7). Catalysed by diaminopimelate epimerase: G7050_15605.
(7) meso-2,6-Diaminoheptanedioate <=> L-Lysine. meso-2,6-Diaminoheptanedioate <=> L-Lysine + CO2 (R00451, EC 4.1.1.20). Catalysed by diaminopimelate decarboxylase: lysA (G7050_14825).

[Reaction sequence 5]
(1) Chorismate <=> Anthranilate. Chorismate + Ammonia <=> Anthranilate + Pyruvate + H2O (R00985, EC 4.1.3.27). Catalysed by anthranilate synthase component I: G7050_15275; anthranilate synthase component II: G7050_15280. Alternatively: Chorismate + L-Glutamine <=> Anthranilate + Pyruvate + L-Glutamate (R00986, EC 4.1.3.27). Catalysed by anthranilate synthase component I: G7050_15275; anthranilate synthase component II: G7050_15280.
(2) Anthranilate <=> N-(5-Phospho-D-ribosyl)anthranilate. N-(5-Phospho-D-ribosyl)anthranilate + Diphosphate <=> Anthranilate + 5-Phospho-alpha-D-ribose 1-diphosphate (R01073, EC 2.4.2.18). Catalysed by anthranilate phosphoribosyltransferase: trpD (G7050_15290).
(3) N-(5-Phospho-D-ribosyl)anthranilate <=> 1-(2-Carboxyphenylamino)-1-deoxy-D-ribulose 5-phosphate (R03509, EC 5.3.1.24). Catalysed by phosphoribosylanthranilate isomerase: G7050_15310.
(4) 1-(2-Carboxyphenylamino)-1-deoxy-D-ribulose 5-phosphate <=> Indoleglycerol phosphate. 1-(2-Carboxyphenylamino)-1-deoxy-D-ribulose 5-phosphate <=> Indoleglycerol phosphate + CO2 + H2O (R03508, EC 4.1.1.48). Catalysed by indole-3-glycerol phosphate synthase: trpC (G7050_15305).
(5) Indoleglycerol phosphate <=> L-Tryptophan. L-Serine + Indoleglycerol phosphate <=> L-Tryptophan + D-Glyceraldehyde 3-phosphate + H2O (R02722, EC 4.2.1.20). Catalysed by tryptophan synthase alpha chain: G7050_15315; tryptophan synthase beta chain: trpB (G7050_15270); tryptophan synthase beta chain: G7050_15285.

[Reaction sequence 6 (genes listed for only part of it)]
(1) Geranylgeranyl diphosphate <=> Prephytoene diphosphate. 2 Geranylgeranyl diphosphate <=> Diphosphate + Prephytoene diphosphate (R02065, EC 2.5.1.32). Catalysed by 15-cis-phytoene synthase: G7050_08300.
(2) Prephytoene diphosphate <=> 15-cis-Phytoene. Prephytoene diphosphate <=> Diphosphate + 15-cis-Phytoene (R04218, EC 2.5.1.32). Catalysed by 15-cis-phytoene synthase: G7050_08300.
(3) 15-cis-Phytoene <=> 15,9'-dicis-Phytofluene. Reaction R09653. No gene is listed for this step.
(4) 15,9'-dicis-Phytofluene <=> 9,15,9'-tricis-zeta-Carotene. Reaction R09654. No gene is listed for this step.
(5) 9,15,9'-tricis-zeta-Carotene <=> 9,9'-dicis-zeta-Carotene. Reaction R09655. No gene is listed for this step.
(6) 9,9'-dicis-zeta-Carotene <=> 7,9,9'-tricis-Neurosporene. Reaction R09656. No gene is listed for this step.
(7) 7,9,9'-tricis-Neurosporene <=> 7,9,7',9'-tetracis-Lycopene. Reaction R09658. No gene is listed for this step.
(8) 7,9,7',9'-tetracis-Lycopene <=> Lycopene. Reaction R07512. No gene is listed for this step.
(9) From the product of step 2: 15-cis-Phytoene <=> all-trans-Phytofluene. 15-cis-Phytoene + Acceptor <=> all-trans-Phytofluene + Reduced acceptor (R09692, EC 1.3.99.28, 1.3.99.29, 1.3.99.31). Catalysed by phytoene desaturase: crtI (G7050_08305).
(10) all-trans-Phytofluene <=> all-trans-zeta-Carotene. all-trans-Phytofluene + Acceptor <=> all-trans-zeta-Carotene + Reduced acceptor (R04787, EC 1.3.99.28, 1.3.99.29, 1.3.99.31). Catalysed by phytoene desaturase: crtI.
(11) all-trans-zeta-Carotene <=> all-trans-Neurosporene. all-trans-zeta-Carotene + Reduced acceptor + Oxygen <=> all-trans-Neurosporene + 2 H2O + Acceptor (R04798, EC 1.3.99.26, 1.3.99.28, 1.3.99.31). Catalysed by phytoene desaturase: crtI.
(12) all-trans-Neurosporene <=> Lycopene. all-trans-Neurosporene + Reduced acceptor + Oxygen <=> Lycopene + Acceptor + 2 H2O (R04800, EC 1.3.99.26, 1.3.99.31). Catalysed by phytoene desaturase: crtI.

[Reaction sequence 7]
(1) 3-Methyl-2-oxobutanoic acid + Acetyl-CoA <=> alpha-Isopropylmalate. alpha-Isopropylmalate + CoA <=> Acetyl-CoA + 3-Methyl-2-oxobutanoic acid + H2O (R01213, EC 2.3.3.13). Catalysed by 2-isopropylmalate synthase: G7050_15375.
(2) alpha-Isopropylmalate <=> (2R,3S)-3-Isopropylmalate. alpha-Isopropylmalate <=> 2-Isopropylmaleate + H2O (R03968, EC 4.2.1.33). Catalysed by 3-isopropylmalate/(R)-2-methylmalate dehydratase large subunit: leuC (G7050_15365); 3-isopropylmalate/(R)-2-methylmalate dehydratase small subunit: leuD (G7050_15360). Then: (2R,3S)-3-Isopropylmalate <=> 2-Isopropylmaleate + H2O (R04001, EC 4.2.1.33). Catalysed by 3-isopropylmalate/(R)-2-methylmalate dehydratase large subunit: leuC; 3-isopropylmalate/(R)-2-methylmalate dehydratase small subunit: leuD.
(3) (2R,3S)-3-Isopropylmalate => 4-Methyl-2-oxopentanoate. (2R,3S)-3-Isopropylmalate + NAD+ <=> (2S)-2-Isopropyl-3-oxosuccinate + NADH + H+ (R04426, EC 1.1.1.85). Catalysed by 3-isopropylmalate dehydrogenase: leuB (G7050_15350). Then: 4-Methyl-2-oxopentanoate + CO2 <=> (2S)-2-Isopropyl-3-oxosuccinate (R01652). Non-enzymatic.

[Reaction sequence 8]
(1) D-Glucose 1-phosphate <=> dTDP-glucose. dTTP + D-Glucose 1-phosphate <=> Diphosphate + dTDP-glucose (R02328, EC 2.7.7.24). Catalysed by glucose-1-phosphate thymidylyltransferase: rfbA (G7050_16270).
(2) dTDP-glucose <=> dTDP-4-oxo-6-deoxy-D-glucose. dTDP-glucose <=> dTDP-4-oxo-6-deoxy-D-glucose + H2O (R06513, EC 4.2.1.46). Catalysed by dTDP-glucose 4,6-dehydratase: rfbB (G7050_16205).
(3) dTDP-4-oxo-6-deoxy-D-glucose <=> dTDP-4-dehydro-beta-L-rhamnose (R06514, EC 5.1.3.13). Catalysed by dTDP-4-dehydrorhamnose 3,5-epimerase: rfbC (G7050_16275).
(4) dTDP-4-dehydro-beta-L-rhamnose <=> dTDP-L-rhamnose. dTDP-L-rhamnose + NADP+ <=> dTDP-4-dehydro-beta-L-rhamnose + NADPH + H+ (R02777, EC 1.1.1.133). Catalysed by dTDP-4-dehydrorhamnose reductase: rfbD (G7050_03705).

[Reaction sequence 9]
(1) Dimethylallyl diphosphate + Isopentenyl diphosphate <=> Geranyl diphosphate. Dimethylallyl diphosphate + Isopentenyl diphosphate <=> Diphosphate + Geranyl diphosphate (R01658, EC 2.5.1.1). Catalysed by geranylgeranyl diphosphate synthase, type II: G7050_10495.
(2) Geranyl diphosphate + Isopentenyl diphosphate <=> trans,trans-Farnesyl diphosphate. Geranyl diphosphate + Isopentenyl diphosphate <=> Diphosphate + trans,trans-Farnesyl diphosphate (R02003, EC 2.5.1.10). Catalysed by geranylgeranyl diphosphate synthase, type II: G7050_10495.
(3) trans,trans-Farnesyl diphosphate + Isopentenyl diphosphate <=> Geranylgeranyl diphosphate. trans,trans-Farnesyl diphosphate + Isopentenyl diphosphate <=> Diphosphate + Geranylgeranyl diphosphate (R02061, EC 2.5.1.29). Catalysed by geranylgeranyl diphosphate synthase, type II: G7050_10495.

[Reaction sequence 10]
(1) L-Serine <=> O-Acetyl-L-serine. L-Serine + Acetyl-CoA <=> O-Acetyl-L-serine + CoA (R00586, EC 2.3.1.30). Catalysed by serine O-acetyltransferase: G7050_16415.
(2) O-Acetyl-L-serine + Hydrogen sulfide <=> L-Cysteine. O-Acetyl-L-serine + Hydrogen sulfide <=> L-Cysteine + Acetate (R00897, EC 2.5.1.47). Catalysed by cysteine synthase: cysK (G7050_08075).

[Reaction sequence 11 (genes listed for only part of it)]
(1) D-Glyceraldehyde 3-phosphate + Pyruvate <=> 1-Deoxy-D-xylulose 5-phosphate. Pyruvate + D-Glyceraldehyde 3-phosphate <=> 1-Deoxy-D-xylulose 5-phosphate + CO2 (R05636, EC 2.2.1.7). Catalysed by 1-deoxy-D-xylulose-5-phosphate synthase: dxs (G7050_06190).
(2) 1-Deoxy-D-xylulose 5-phosphate <=> 2-C-Methyl-D-erythritol 4-phosphate. 2-C-Methyl-D-erythritol 4-phosphate + NADP+ <=> 1-Deoxy-D-xylulose 5-phosphate + NADPH + H+ (R05688, EC 1.1.1.267). Catalysed by 1-deoxy-D-xylulose-5-phosphate reductoisomerase: G7050_02030.
(3) 2-C-Methyl-D-erythritol 4-phosphate <=> 4-(Cytidine 5'-diphospho)-2-C-methyl-D-erythritol. Reaction R05633. No gene is listed for this step.
(4) 4-(Cytidine 5'-diphospho)-2-C-methyl-D-erythritol <=> 2-Phospho-4-(cytidine 5'-diphospho)-2-C-methyl-D-erythritol. 4-(Cytidine 5'-diphospho)-2-C-methyl-D-erythritol + ATP <=> 2-Phospho-4-(cytidine 5'-diphospho)-2-C-methyl-D-erythritol + ADP (R05634, EC 2.7.1.148). Catalysed by 4-diphosphocytidyl-2-C-methyl-D-erythritol kinase: G7050_13295.
(5) 2-Phospho-4-(cytidine 5'-diphospho)-2-C-methyl-D-erythritol <=> 2-C-Methyl-D-erythritol 2,4-cyclodiphosphate. 2-Phospho-4-(cytidine 5'-diphospho)-2-C-methyl-D-erythritol <=> 2-C-Methyl-D-erythritol 2,4-cyclodiphosphate + CMP (R05637, EC 4.6.1.12). Catalysed by 2-C-methyl-D-erythritol 2,4-cyclodiphosphate synthase: G7050_17355.
(6) 2-C-Methyl-D-erythritol 2,4-cyclodiphosphate <=> 1-Hydroxy-2-methyl-2-butenyl 4-diphosphate. 2-C-Methyl-D-erythritol 2,4-cyclodiphosphate + 2 Reduced ferredoxin <=> 1-Hydroxy-2-methyl-2-butenyl 4-diphosphate + H2O + 2 Oxidized ferredoxin (R08689, EC 1.17.7.1). Catalysed by (E)-4-hydroxy-3-methylbut-2-enyl-diphosphate synthase: G7050_06640. Alternatively: 1-Hydroxy-2-methyl-2-butenyl 4-diphosphate + H2O + Oxidized flavodoxin <=> 2-C-Methyl-D-erythritol 2,4-cyclodiphosphate + Reduced flavodoxin (R10859, EC 1.17.7.3). Catalysed by (E)-4-hydroxy-3-methylbut-2-enyl-diphosphate synthase: G7050_06640.
(7) 1-Hydroxy-2-methyl-2-butenyl 4-diphosphate <=> Isopentenyl diphosphate. 1-Hydroxy-2-methyl-2-butenyl 4-diphosphate + 2 Reduced ferredoxin + 2 H+ <=> Isopentenyl diphosphate + 2 Oxidized ferredoxin + H2O (R05884, EC 1.17.7.4). Catalysed by 4-hydroxy-3-methylbut-2-en-1-yl diphosphate reductase: G7050_13055.
(8) Isopentenyl diphosphate <=> Dimethylallyl diphosphate (R01123, EC 5.3.3.2). Catalysed by isopentenyl-diphosphate Delta-isomerase: idi (G7050_08295).

[Reaction sequence 12 (genes listed for only part of it)]
(1) Chorismate <=> Isochorismate (R01717, EC 5.4.4.2). Catalysed by isochorismate synthase: G7050_07740.
(2) Isochorismate <=> 2-Succinyl-5-enolpyruvyl-6-hydroxy-3-cyclohexene-1-carboxylate. Isochorismate + 2-Oxoglutarate <=> 2-Succinyl-5-enolpyruvyl-6-hydroxy-3-cyclohexene-1-carboxylate + CO2 (R08165, EC 2.2.1.9). Catalysed by 2-succinyl-5-enolpyruvyl-6-hydroxy-3-cyclohexene-1-carboxylate synthase: menD (G7050_07735).
(3) 2-Succinyl-5-enolpyruvyl-6-hydroxy-3-cyclohexene-1-carboxylate <=> (1R,6R)-6-Hydroxy-2-succinylcyclohexa-2,4-diene-1-carboxylate. Reaction R08166. No gene is listed for this step.
(4) (1R,6R)-6-Hydroxy-2-succinylcyclohexa-2,4-diene-1-carboxylate <=> 2-Succinylbenzoate. Reaction R04031. No gene is listed for this step.
(5) 2-Succinylbenzoate <=> 2-Succinylbenzoyl-CoA. ATP + 2-Succinylbenzoate + CoA <=> AMP + Diphosphate + 2-Succinylbenzoyl-CoA (R04030, EC 6.2.1.26). Catalysed by o-succinylbenzoate---CoA ligase: G7050_07720.
(6) 2-Succinylbenzoyl-CoA <=> 1,4-Dihydroxy-2-naphthoyl-CoA. 2-Succinylbenzoyl-CoA <=> 1,4-Dihydroxy-2-naphthoyl-CoA + H2O (R07263, EC 4.1.3.36). Catalysed by naphthoate synthase: menB (G7050_07730).
(7) 1,4-Dihydroxy-2-naphthoyl-CoA <=> 1,4-Dihydroxy-2-naphthoate. Reaction R07262. No gene is listed for this step.
(8) 1,4-Dihydroxy-2-naphthoate + all-trans-Polyprenyl diphosphate <=> Demethylmenaquinol. all-trans-Polyprenyl diphosphate + 1,4-Dihydroxy-2-naphthoate <=> Demethylmenaquinol + Diphosphate + CO2 (R10757, EC 2.5.1.74). Catalysed by 1,4-dihydroxy-2-naphthoate polyprenyltransferase: menA (G7050_13335).
(9) Demethylmenaquinol <=> Menaquinol. Demethylmenaquinol + S-Adenosyl-L-methionine <=> Menaquinol + S-Adenosyl-L-homocysteine (R09736, EC 2.1.1.163). Catalysed by demethylmenaquinone methyltransferase / 2-methoxy-6-polyprenyl-1,4-benzoquinol methylase: ubiE (G7050_13745).

[Reaction sequence 13 (genes listed for only part of it)]
(1) Phosphoenolpyruvate + D-Erythrose 4-phosphate <=> 2-Dehydro-3-deoxy-D-arabino-heptonate 7-phosphate. Reaction R01826. No gene is listed for this step.
(2) 2-Dehydro-3-deoxy-D-arabino-heptonate 7-phosphate <=> 3-Dehydroquinate. 2-Dehydro-3-deoxy-D-arabino-heptonate 7-phosphate <=> 3-Dehydroquinate + Orthophosphate (R03083, EC 4.2.3.4). Catalysed by 3-dehydroquinate synthase: aroB (G7050_14855).
(3) 3-Dehydroquinate <=> 3-Dehydroshikimate. 3-Dehydroquinate <=> 3-Dehydroshikimate + H2O (R03084, EC 4.2.1.10). Catalysed by 3-dehydroquinate dehydratase II: aroQ (G7050_05750).
(4) 3-Dehydroshikimate <=> Shikimate. Reaction R02413. No gene is listed for this step.
(5) Shikimate <=> Shikimate 3-phosphate. ATP + Shikimate <=> ADP + Shikimate 3-phosphate (R02412, EC 2.7.1.71). Catalysed by shikimate kinase: G7050_16615.
(6) Shikimate 3-phosphate <=> 5-O-(1-Carboxyvinyl)-3-phosphoshikimate. Phosphoenolpyruvate + Shikimate 3-phosphate <=> Orthophosphate + 5-O-(1-Carboxyvinyl)-3-phosphoshikimate (R03460, EC 2.5.1.19). Catalysed by 3-phosphoshikimate 1-carboxyvinyltransferase: aroA (G7050_03940).
(7) 5-O-(1-Carboxyvinyl)-3-phosphoshikimate <=> Chorismate. 5-O-(1-Carboxyvinyl)-3-phosphoshikimate <=> Chorismate + Orthophosphate (R01714, EC 4.2.3.5). Catalysed by chorismate synthase: aroC (G7050_00930).

[Reaction sequence 14 (genes listed for only part of it)]
(1) L-Aspartate <=> 4-Phospho-L-aspartate. Reaction R00480 (G7050_13345, G7050_14830, thrA), as in step 1 of reaction sequence 4.
(2) 4-Phospho-L-aspartate <=> L-Aspartate 4-semialdehyde. Reaction R02291 (G7050_03350), as in step 2 of reaction sequence 4.
(3) L-Aspartate 4-semialdehyde <=> L-Homoserine. L-Homoserine + NAD+ <=> L-Aspartate 4-semialdehyde + NADH + H+ (R01773, EC 1.1.1.3). Catalysed by bifunctional aspartokinase / homoserine dehydrogenase 1: thrA. Alternatively: L-Homoserine + NADP+ <=> L-Aspartate 4-semialdehyde + NADPH + H+ (R01775, EC 1.1.1.3). Catalysed by bifunctional aspartokinase / homoserine dehydrogenase 1: thrA.
(4) L-Homoserine <=> O-Phospho-L-homoserine. Reaction R01771. No gene is listed for this step.
(5) O-Phospho-L-homoserine <=> L-Threonine. O-Phospho-L-homoserine + H2O <=> L-Threonine + Orthophosphate (R01466, EC 4.2.3.1). Catalysed by threonine synthase: thrC (G7050_05820).

[Reaction sequence 15 (genes listed for only part of it)]
(1) Acetyl-CoA + Oxaloacetate <=> Citrate. Citrate + CoA <=> Acetyl-CoA + H2O + Oxaloacetate (R00351, EC 2.3.3.1). Catalysed by citrate synthase: G7050_01405.
(2) Citrate <=> cis-Aconitate. Citrate <=> cis-Aconitate + H2O (R01325, EC 4.2.1.3). Catalysed by aconitate hydratase: G7050_01420.
(3) cis-Aconitate <=> Isocitrate. Isocitrate <=> cis-Aconitate + H2O (R01900, EC 4.2.1.3). Catalysed by aconitate hydratase: G7050_01420.
(4) Isocitrate <=> Glyoxylate. Reaction R00479. No gene is listed for this step.
(5) Acetyl-CoA + Glyoxylate => (S)-Malate. Reaction R00472 or R00473 then R10612. No gene is listed for this step.
(6) (S)-Malate <=> Oxaloacetate. (S)-Malate + NAD+ <=> Oxaloacetate + NADH + H+ (R00342, EC 1.1.1.37). Catalysed by malate dehydrogenase: G7050_14350, mdh (G7050_16555).

[Reaction sequence 16 (genes listed for only part of it)]
(1) L-Valine <=> 3-Methyl-2-oxobutanoic acid. Reaction R01214 (G7050_07980), as in step 5 of reaction sequence 1.
(2) 3-Methyl-2-oxobutanoic acid <=> 2-Dehydropantoate. 5,10-Methylenetetrahydrofolate + 3-Methyl-2-oxobutanoic acid + H2O <=> Tetrahydrofolate + 2-Dehydropantoate (R01226, EC 2.1.2.11). Catalysed by 3-methyl-2-oxobutanoate hydroxymethyltransferase: panB (G7050_08905).
(3) 2-Dehydropantoate <=> (R)-Pantoate. Reaction R02472. No gene is listed for this step.
(4) New starting compound: L-Aspartate <=> beta-Alanine. L-Aspartate <=> beta-Alanine + CO2 (R00489, EC 4.1.1.11, 4.1.1.15). Catalysed by aspartate 1-decarboxylase: G7050_17450; glutamate decarboxylase: G7050_14160.
(5) (R)-Pantoate + beta-Alanine <=> Pantothenate. ATP + (R)-Pantoate + beta-Alanine <=> AMP + Diphosphate + Pantothenate (R02473, EC 6.3.2.1). Catalysed by pantoate--beta-alanine ligase: G7050_17455.

[Reaction sequence 17 (genes listed for only part of it)]
(1) Ammonia <=> L-Glutamine. ATP + L-Glutamate + Ammonia <=> ADP + Orthophosphate + L-Glutamine (R00253, EC 6.3.1.2). Catalysed by glutamine synthetase: G7050_15615.
(2) L-Glutamine <=> Carbamoyl phosphate. 2 ATP + L-Glutamine + HCO3- + H2O <=> 2 ADP + Orthophosphate + L-Glutamate + Carbamoyl phosphate (R00575, EC 6.3.5.5). Catalysed by carbamoyl-phosphate synthase large subunit: carB (G7050_01735), G7050_07760; carbamoyl-phosphate synthase small subunit: carA (G7050_01740).
(3) Carbamoyl phosphate <=> L-Citrulline. Reaction R01398. No gene is listed for this step.
(4) L-Citrulline <=> N-(L-Arginino)succinate. ATP + L-Citrulline + L-Aspartate <=> AMP + Diphosphate + N-(L-Arginino)succinate (R01954, EC 6.3.4.5). Catalysed by argininosuccinate synthase: argG (G7050_15675).
(5) N-(L-Arginino)succinate <=> L-Arginine. N-(L-Arginino)succinate <=> Fumarate + L-Arginine (R01086, EC 4.3.2.1). Catalysed by argininosuccinate lyase: argH (G7050_17385).
(6) L-Arginine <=> CO2 + Ammonia. Reaction R13308. No gene is listed for this step.

[Reaction sequence 18]
(1) Chorismate <=> Prephenate (R01715, EC 5.4.99.5). Catalysed by chorismate mutase: G7050_09130.
(2) Prephenate <=> Phenylpyruvate. Prephenate <=> Phenylpyruvate + H2O + CO2 (R01373, EC 4.2.1.51). Catalysed by prephenate dehydratase: G7050_09145.
(3) Phenylpyruvate <=> L-Phenylalanine. L-Phenylalanine + 2-Oxoglutarate <=> Phenylpyruvate + L-Glutamate (R00694, EC 2.6.1.1, 2.6.1.9). Catalysed by aspartate aminotransferase: G7050_14645, G7050_16325; histidinol-phosphate aminotransferase: hisC.

[Further reactions]
  Hydroxymethylbilane <=> Uroporphyrinogen III. Hydroxymethylbilane <=> Uroporphyrinogen III + H2O (R03165, EC 4.2.1.75). Catalysed by uroporphyrinogen-III synthase: G7050_13395.
  Coproporphyrinogen III <=> Protoporphyrinogen IX. Coproporphyrinogen III + 2 S-Adenosyl-L-methionine <=> Protoporphyrinogen IX + 2 CO2 + 2 L-Methionine + 2 5'-Deoxyadenosine (R06895, EC 1.3.98.3). Catalysed by oxygen-independent coproporphyrinogen III oxidase: hemN (G7050_12190).
  Protoporphyrinogen IX <=> Protoporphyrin. Protoporphyrinogen IX + 3 Oxygen <=> Protoporphyrin + 3 Hydrogen peroxide (R03222, EC 1.3.3.4). Catalysed by protoporphyrinogen/coproporphyrinogen III oxidase: hemG (G7050_06380).
  Protoporphyrin <=> Heme. Protoporphyrin + Fe2+ <=> Heme + 2 H+ (R00310, EC 4.98.1.1). Catalysed by protoporphyrin/coproporphyrin ferrochelatase: hemH (G7050_01980), hemH (G7050_05320).
  2-Phosphoglycolate <=> Glycolate. 2-Phosphoglycolate + H2O <=> Glycolate + Orthophosphate (R01334, EC 3.1.3.18). Catalysed by phosphoglycolate phosphatase: G7050_13605.
  Hydrogen peroxide <=> Oxygen. 2 Hydrogen peroxide <=> Oxygen + 2 H2O (R00009, EC 1.11.1.6). Catalysed by catalase: G7050_16870.
  Glycine <=> L-Serine. 5,10-Methylenetetrahydrofolate + Glycine + H2O <=> Tetrahydrofolate + L-Serine (R00945, EC 2.1.2.1). Catalysed by glycine hydroxymethyltransferase: G7050_00915.
  Glycine <=> Ammonia. Glycine + Tetrahydrofolate + NAD+ <=> 5,10-Methylenetetrahydrofolate + Ammonia + CO2 + NADH + H+ (R01221, EC 1.4.1.27). Catalysed by glycine cleavage system P protein (glycine dehydrogenase) subunit 1: G7050_00565; glycine cleavage system P protein (glycine dehydrogenase) subunit 2: G7050_00560; dihydrolipoyl dehydrogenase: lpdA (G7050_00555); glycine cleavage system T protein (aminomethyltransferase): gcvT (G7050_00575); glycine cleavage system H protein: gcvH (G7050_00570).
  2-Methoxy-6-all-trans-polyprenyl-1,4-benzoquinol <=> 5-Methoxy-2-methyl-3-(all-trans-polyprenyl)benzene-1,4-diol. S-Adenosyl-L-methionine + 2-Methoxy-6-all-trans-polyprenyl-1,4-benzoquinol <=> S-Adenosyl-L-homocysteine + 5-Methoxy-2-methyl-3-(all-trans-polyprenyl)benzene-1,4-diol (R09737, EC 2.1.1.201). Catalysed by demethylmenaquinone methyltransferase / 2-methoxy-6-polyprenyl-1,4-benzoquinol methylase: ubiE.
  3,4-Dihydroxy-L-phenylalanine <=> 4,5-seco-Dopa. 3,4-Dihydroxy-L-phenylalanine + Oxygen <=> 4,5-seco-Dopa (R08836, EC 1.13.11.-). Catalysed by 4,5-DOPA dioxygenase extradiol: ygiD (G7050_03150).
  D-Fructose 6-phosphate <=> D-Mannose 6-phosphate. D-Mannose 6-phosphate <=> D-Fructose 6-phosphate (R00772, EC 5.3.1.8). Catalysed by mannose-6-phosphate isomerase: G7050_01975.
  D-Mannose 6-phosphate <=> D-Mannose 1-phosphate (R01818, EC 5.4.2.8). Catalysed by phosphomannomutase: glmM (G7050_04900).
  D-Mannose 1-phosphate <=> GDP-mannose. GTP + D-Mannose 1-phosphate <=> Diphosphate + GDP-mannose (R00885, EC 2.7.7.13). Catalysed by mannose-1-phosphate guanylyltransferase: G7050_05800.
  Anthraniloyl-CoA <=> 2-Methylquinolin-4-ol. Anthraniloyl-CoA + 2 Malonyl-CoA <=> 2-Methylquinolin-4-ol + 3 CO2 + 3 CoA (R12049, EC 2.3.1.-). Catalysed by acyl carrier protein: G7050_08735.
  Indoleglycerol phosphate <=> Indole. Indoleglycerol phosphate <=> Indole + D-Glyceraldehyde 3-phosphate (R02340, EC 4.2.1.20). Catalysed by tryptophan synthase alpha chain: G7050_15315; tryptophan synthase beta chain: trpB; tryptophan synthase beta chain: G7050_15285.
  L-Methionine <=> S-Adenosyl-L-methionine. Orthophosphate + Diphosphate + S-Adenosyl-L-methionine <=> ATP + L-Methionine + H2O (R00177, EC 2.5.1.6). Catalysed by S-adenosylmethionine synthetase: G7050_13385.
  ADP-glucose <=> Amylose. ADP-glucose + Amylose <=> ADP + Amylose (R02421, EC 2.4.1.21). Catalysed by starch synthase: G7050_17460.
  Amylose <=> Starch (R02110, EC 2.4.1.18). Catalysed by 1,4-alpha-glucan branching enzyme: G7050_14990.
  L-Arogenate <=> L-Phenylalanine. L-Arogenate <=> L-Phenylalanine + H2O + CO2 (R00691, EC 4.2.1.51). Catalysed by prephenate dehydratase: G7050_09145.

The pathway described above: Biosynthesis of secondary metabolites - Dysgonomonas sp. HDW5A
KEGG pathway dys01110
Class: Pathway map
